One subsystem of 28188.26 (emmamglass/PATHGENN), a genome-scale metabolic model of Capnocytophaga canimorsus: 13 reactions and 19 genes.
The model file names no subsystems; reactions are grouped by the subsystem or pathway that their identifiers have in BiGG, VMH, KEGG or MetaCyc, so a group may be only a fragment of its pathway.
Identifiers like ccm:Ccan_10830 are KEGG genes, often of other species, which seem to stand in for this genome's matching genes.

- L-Alanine + H2O + NAD <-> NADH + NH3 + Pyruvate + H+ in the cytosol. L-Alanine:NAD+ oxidoreductase (deaminating) (EC 1.4.1.1), encoded by ccm:Ccan_10830 or ccm:Ccan_23990.
- 1-Pyrroline-5-carboxylate + 2 H2O + NADP <-> NADPH + L-Glutamate + H+ in the cytosol. (S)-1-Pyrroline-5-Carboxylate:Nadp+ Oxidoreductase (EC 1.5.1.12), encoded by ccyn:CGC48_08160 or lbo:LBWT_7910.
- L-Glutamate + ATP + NH3 -> L-Glutamine + ADP + Phosphate + H+ in the cytosol. Glutamate-Ammonia Ligase (EC 6.3.1.2), encoded by ccm:Ccan_06510.
- H2O + L-Glutamine -> NH3 + L-Glutamate in the cytosol. GLUN (EC 3.5.1.2, 3.5.1.38, 6.3.5.4), encoded by haxi:HAALTHF_04080n or ccm:Ccan_04690 or ccm:Ccan_06250.
- 2 H2O + NAD + 1-Pyrroline-5-carboxylate <-> NADH + L-Glutamate + H+ in the cytosol. 1-Pyrroline-5-Carboxylate Dehydrogenase (EC 1.5.1.12), encoded by ccyn:CGC48_08160 or lbo:LBWT_7910.
- 2-Oxoglutarate + L-Aspartate <-> L-Glutamate + Oxaloacetate in the cytosol. 2-oxoglutarate-glutamate aminotransferase (EC 2.6.1.1), encoded by ccm:Ccan_18440 or ccm:Ccan_13360 or pmut:DPM13_18890.
- H2O + NAD + L-Glutamate <-> NADH + NH3 + 2-Oxoglutarate + H+ in the cytosol. L-Glutamate:NAD+ oxidoreductase (deaminating) (EC 1.4.1.2, 1.4.1.3, 1.4.1.4), encoded by ccm:Ccan_06520.
- 2-Oxoglutaramate + H2O <-> NH3 + 2-Oxoglutarate in the cytosol. 2-Oxoglutaramate amidohydrolase (EC 3.5.1.-, 3.5.1.111, 3.5.1.3), encoded by hgn:E6W36_08880.
- H2O + NADP + L-Glutamate <-> NADPH + NH3 + 2-Oxoglutarate + H+ in the cytosol. Glutamate Dehydrogenase 2 (EC 1.4.1.3, 1.4.1.4), encoded by ccm:Ccan_06520.
- 2-Oxosuccinamate + H2O <-> NH3 + Oxaloacetate in the cytosol. 2-Oxosuccinamate amidohydrolase (EC 3.5.1.-, 3.5.1.3), encoded by hgn:E6W36_08880.
- L-Asparagine + H2O -> L-Aspartate + NH3 in the cytosol. ASNN (EC 3.5.1.1, 3.5.1.38), encoded by fpj:LA02_1862 or ftn:FTN_0588 or ccm:Ccan_00390 or ccm:Ccan_15200.
- L-Aspartate <-> NH3 + Fumarate in the cytosol. L-Aspartate ammonia-lyase (EC 3.5.1.38, 4.3.1.1), encoded by ccm:Ccan_03540.
- ATP + NH3 + L-Aspartate -> PPi + AMP + 2 H+ + L-Asparagine in the cytosol. L-Aspartate:ammonia ligase (AMP-forming) (EC 6.3.1.1, 6.3.5.4), encoded by ccm:Ccan_13820.

Subsystem: Alanine, aspartate and glutamate metabolism